2-Acyl-sn-glycero-3-phosphoglycerol (N-C16:0) metabolism (SMP0680722)

Organism: Pseudomonas mendocina
Category: Metabolite Pathway / Metabolic
Propagated by homology from SMP0653536

Summary:
The metabolism of 1-Acyl-sn-glycero-3-phosphoethanolamine compounds represents a tightly coordinated sequence of biosynthetic and degradative processes that connect lipid metabolism with central carbon pathways such as glycolysis. The pathway typically begins with the formation of glycerol 3-phosphate, generated through the NADPH-dependent reduction of dihydroxyacetone phosphate (DHAP) by glycerol-3-phosphate dehydrogenase, linking the lipid pathway to glycolytic intermediates. This glycerol 3-phosphate then serves as a foundational scaffold for phospholipid biosynthesis. In the first acylation step, glycerol-3-phosphate acyltransferase transfers an acyl group from a corresponding acyl-CoA (such as lauroyl-, myristoyl-, or palmitoyl-CoA) to the sn-1 position, producing a lysophosphatidic acid (LysoPA) species. A second acyl chain, typically unsaturated, is added at the sn-2 position by 1-acylglycerol-3-phosphate O-acyltransferase, forming a fully acylated phosphatidic acid (PA). This PA is then activated by CDP-diglyceride synthetase using cytidine triphosphate (CTP) to yield CDP-diacylglycerol (CDP-DG), a key intermediate in the biosynthesis of phospholipids. Through the action of phosphatidylserine synthase, L-serine is incorporated to form phosphatidylserine (PS), which is subsequently decarboxylated by phosphatidylserine decarboxylase to produce phosphatidylethanolamine (PE). This PE can then undergo N-acylation of its ethanolamine headgroup, catalyzed by phospholipase A1, which transfers an additional acyl group (often saturated) from an acyl-CoA to form 1-Acyl-sn-glycero-3-phosphoethanolamine (N-acyl-PE). At this point, the N-acyl-PE molecule may function as a membrane-associated signaling or structural lipid. However, it can also be routed back into central metabolism. Glycerophosphoryl diester phosphodiesterase hydrolyzes the compound to yield 1-acyl-sn-glycerol 3-phosphate, ethanolamine, and a proton. The liberated ethanolamine is further catabolized by ethanolamine ammonia-lyase, which converts it into acetaldehyde and ammonia. Acetaldehyde is then oxidized by acetaldehyde dehydrogenase in the presence of NAD⁺ and Coenzyme A to form acetyl-CoA, a core metabolic intermediate that feeds directly into the TCA cycle or glycolysis via the acetyl-CoA.